One subsystem of SRR9206445.asm1 (Gibbons-Lab/2021_microbiome_course_data), a genome-scale metabolic model of an organism or community that the file does not name: 9 reactions and 4 genes.
The model file names no subsystems; reactions are grouped by the subsystem or pathway that their identifiers have in BiGG, VMH, KEGG or MetaCyc, so a group may be only a fragment of its pathway.

reaction | equation | compartment | EC | gene rule | PMID
L-aminoadipate-semialdehyde dehydrogenase (NADH) | L 2 Aminoadipate 6 semialdehyde + H2O + Nicotinamide adenine dinucleotide -> L 2 Aminoadipate + 2 H+ + Nicotinamide adenine dinucleotide - reduced | cytosol | 1.2.1.31 | - | -
2 aminoadipate transaminase | 2 Oxoadipate + L-Glutamate <-> L 2 Aminoadipate + 2-Oxoglutarate | cytosol | 2.6.1.39 | k141_5_32 | -
5-aminopentanoate:2-oxoglutarate aminotransferase | 5-Aminopentanoate + 2-Oxoglutarate <-> L-Glutamate + 5-Oxopentanoate | cytosol | 2.6.1.48 | k141_47_38 | -
Glutarate-semialdehyde:NAD+ oxidoreductase | H2O + Nicotinamide adenine dinucleotide + 5-Oxopentanoate <-> Glutarate + 2 H+ + Nicotinamide adenine dinucleotide - reduced | cytosol | 1.2.1.20 | - | -
Glutaryl-CoA synthetase | ATP + Coenzyme A + Glutarate -> ADP + Glutaryl-CoA mitochondria + Phosphate | cytosol | 6.2.1.6 | k141_17_30 | -
Glutaryl CoAdihydrolipoamide S succinyltransferase | S-Glutaryldihydrolipoamide + Coenzyme A <-> Dihydrolipoamide + Glutaryl-CoA mitochondria | cytosol | 2.3.1.61 | k141_36_14 | -
Cadaverine aminotranferase | 1,5-Diaminopentane + 2-Oxoglutarate -> L-Glutamate + H2O + H+ + Piperideine | cytosol | - | - | -
Piperideine dehydrogenase | 2 H2O + Nicotinamide adenine dinucleotide + Piperideine -> 5-Aminopentanoate + H+ + Nicotinamide adenine dinucleotide - reduced | cytosol | 1.5.1 | - | -
2 Oxoadipatelipoamde 2 oxidoreductase decarboxylating and acceptor succinylating | 2 Oxoadipate + H+ + Lipoamide -> S-Glutaryldihydrolipoamide + CO2 | cytosol | 1.2.4.2 | k141_36_14 | -

Genes: k141_5_32, k141_47_38, k141_17_30, k141_36_14

Subsystem: Lysine metabolism